Pathway: Degradation of flavonoids - Escherichia coli W
KEGG pathway ell00946
Organism: Escherichia coli W (Prokaryotes > Bacteria > Enterobacteria > Escherichia)
The steps and any description are KEGG's general ones. This genome's genes are matched to them by orthology.
Class: Metabolism > Biosynthesis of other secondary metabolites

Reactions:
- Daidzin => Daidzein. Daidzin + H2O <=> Daidzein + beta-D-Glucose (R13051, EC 3.2.1.21). Catalysed by beta-glucosidase: bglX (WFL_11415).
- Genistin => Genistein. Genistin + H2O <=> Genistein + beta-D-Glucose (R13052, EC 3.2.1.21). Catalysed by beta-glucosidase: bglX.
- Isoquercitrin => Quercetin. Isoquercitrin + H2O <=> Quercetin + beta-D-Glucose (R13065, EC 3.2.1.21). Catalysed by beta-glucosidase: bglX.
- Naringenin 7-O-beta-D-glucoside => Naringenin. Naringenin 7-O-beta-D-glucoside + H2O <=> Naringenin + beta-D-Glucose (R13081, EC 3.2.1.21). Catalysed by beta-glucosidase: bglX.
